Cardiolipin Biosynthesis CL(14:0/20:2(11Z,14Z)/20:3(11Z,14Z,17Z)/18:1(9Z)) (PW203471)

Organism: Homo sapiens
Category: Metabolic

Description:
Cardiolipin (CL) is an important component of the inner mitochondrial membrane where it constitutes about 20% of the total lipid composition. It is essential for the optimal function of numerous enzymes that are involved in mitochondrial energy metabolism (Wikipedia). Cardiolipin biosynthesis occurs mainly in the mitochondria, but there also exists an alternative synthesis route for CDP-diacylglycerol that takes place in the endoplasmic reticulum. This second route may supplement this pathway. All membrane-localized enzymes are coloured dark green in the image. First, dihydroxyacetone phosphate (or glycerone phosphate) from glycolysis is used by the cytosolic enzyme glycerol-3-phosphate dehydrogenase [NAD(+)] to synthesize sn-glycerol 3-phosphate. Second, the mitochondrial outer membrane enzyme glycerol-3-phosphate acyltransferase esterifies an acyl-group to the sn-1 position of sn-glycerol 3-phosphate to form 1-acyl-sn-glycerol 3-phosphate (lysophosphatidic acid or LPA). Third, the enzyme 1-acyl-sn-glycerol-3-phosphate acyltransferase converts LPA into phosphatidic acid (PA or 1,2-diacyl-sn-glycerol 3-phosphate) by esterifying an acyl-group to the sn-2 position of the glycerol backbone. PA is then transferred to the inner mitochondrial membrane to continue cardiolipin synthesis. Fourth, magnesium-dependent phosphatidate cytidylyltransferase catalyzes the conversion of PA into CDP-diacylglycerol. Fifth, CDP-diacylglycerol--glycerol-3-phosphate 3-phosphatidyltransferase synthesizes phosphatidylglycerophosphate (PGP). Sixth, phosphatidylglycerophosphatase and protein-tyrosine phosphatase dephosphorylates PGP to form phosphatidylglycerol (PG). Last, cardiolipin synthase catalyzes the synthesis of cardiolipin by transferring a phosphatidyl group from a second CDP-diacylglycerol to PG. It requires a divalent metal cation cofactor.

Reactions among these elements:
1. Dihydroxyacetone phosphate + NADH => Glycerol 3-phosphate + NAD; enzyme: Glycerol-3-phosphate dehydrogenase [NAD(+)], cytoplasmic (GPD1)
2. Tetradecanoyl-CoA  + Glycerol 3-phosphate => Coenzyme A + LysoPA(14:0/0:0); enzyme: Glycerol-3-phosphate acyltransferase (GPAM), glycerol-3-phosphate acyltransferase
3. LysoPA(14:0/0:0) + Eicosadienoyl-CoA => Coenzyme A + PA(14:0/20:2(11Z,14Z)); enzyme: 1-Acyl-sn-glycerol-3-phosphate acyltransferase epsilon

Proteins:
Glycerol-3-phosphate dehydrogenase [NAD(+)], cytoplasmic (GPD1, P21695); 1-Acyl-sn-glycerol-3-phosphate acyltransferase epsilon (AGPAT5, Q9NUQ2); Phosphatidate cytidylyltransferase 2 (CDS2, O95674); CDP-diacylglycerol--glycerol-3-phosphate 3-phosphatidyltransferase, mitochondrial (PGS1, Q32NB8); Phosphatidylglycerophosphatase and protein-tyrosine phosphatase 1 (PTPMT1, Q8WUK0); Cardiolipin synthase (CRLS1, Q9UJA2); Glycerol-3-phosphate acyltransferase

Genes in the diagram:
GPAM

Metabolites:
Coenzyme A; Cytidine monophosphate; Cytidine triphosphate; Dihydroxyacetone phosphate; Eicosadienoyl-CoA; Glycerol 3-phosphate; Hydrogen Ion; LysoPA(14:0/0:0); NAD; NADH; PA(14:0/20:2(11Z,14Z)); PG(16:0/16:0); Phosphate; Pyrophosphate; Tetradecanoyl-CoA ; Water

References:
PMID 16678169, PMID 21173190, PMID 22409430, PMID 18238778, PMID 16460752